Lactobacillus_plantarum_WCFS1_SEED_model (yw595/SEED): NAD and NADP cofactor biosynthesis global
Organism: Lactiplantibacillus plantarum WCFS1
6 reactions and 7 genes.

1. Nicotinate D-ribonucleotide:pyrophosphate phosphoribosyltransferase (rxn01265), EC 2.4.2.11
   PPi + Nicotinate ribonucleotide ⇌ H+ + PRPP + Niacin  (cytosol)
   Genes: (peg.2284) or (peg.473)

2. ADPribose ribophosphohydrolase (rxn00775), EC 3.6.1.13
   H2O + ADPribose → AMP + ribose-5-phosphate  (cytosol)
   Genes: peg.1816

3. ATP:NAD+ 2'-phosphotransferase (rxn00077), EC 2.7.1.23
   ATP + NAD ⇌ NADP + ADP  (cytosol)
   Genes: peg.1846

4. ATP:nicotinamide-nucleotide adenylyltransferase (rxn02155), EC 2.7.7.18
   ATP + Nicotinate ribonucleotide ⇌ PPi + Deamido-NAD  (cytosol)
   Genes: peg.1268

5. Deamino-NAD+:ammonia ligase (AMP-forming) (rxn00138), EC 6.3.1.5, 6.3.5.1
   ATP + NH3 + Deamido-NAD → NAD + PPi + AMP  (cytosol)
   Genes: peg.474

6. Nicotinamide amidohydrolase (rxn00938), EC 3.5.1.19, 3.5.1.4
   H2O + Nicotinamide → NH3 + Niacin  (cytosol)
   Genes: peg.2161